One subsystem of Caulobacter_crescentus_CB15_SEED_model (yw595/SEED), a genome-scale metabolic model of Caulobacter vibrioides CB15: 14 reactions and 16 genes.

- NAD + L-Malate ⇌ NADH + Oxaloacetate + H+ in the cytosol. (S)-malate:NAD+ oxidoreductase (EC 1.1.1.299, 1.1.1.37), encoded by peg.3629.
- H2O + Acetyl-CoA + Oxaloacetate → CoA + H+ + Citrate in the cytosol. Citrate oxaloacetate-lyase ((pro-3S)-CH2COO- -> acetyl-CoA) (EC 2.3.3.3), encoded by (peg.1893) or (peg.3616).
- Citrate ⇌ Isocitrate in the cytosol. citrate hydro-lyase (EC 4.2.1.3), encoded by peg.3641.
- NADP + Isocitrate ⇌ NADPH + H+ + Oxalosuccinate in the cytosol. Isocitrate:NADP+ oxidoreductase (decarboxylating) (EC 1.1.1.42), encoded by peg.2505.
- H+ + Oxalosuccinate → CO2 + 2-Oxoglutarate in the cytosol. Oxalosuccinate:NADP+ oxidoreductase (decarboxylating) (EC 1.1.1.42), encoded by peg.2505.
- 2-Oxoglutarate + TPP + H+ → CO2 + 3-Carboxy-1-hydroxypropyl-ThPP in the cytosol. 2-Oxoglutarate:Thiamin diphosphate 2-oxidoreductase(decarboxylating (EC 1.2.4.2), encoded by peg.338.
- Lipoamide + 3-Carboxy-1-hydroxypropyl-ThPP ⇌ TPP + S-Succinyldihydrolipoamide in the cytosol. 3-Carboxy-1-hydroxypropyl-ThPP:lipoamde (EC 1.2.4.2), encoded by peg.338.
- Succinyl-CoA + Dihydrolipoamide ⇌ CoA + S-Succinyldihydrolipoamide in the cytosol. succinyl-CoA:enzyme N6-(dihydrolipoyl)lysine S-succinyltransferase (EC 2.3.1.61), encoded by peg.339.
- Isocitrate ⇌ H2O + cis-Aconitate in the cytosol. isocitrate hydro-lyase (EC 4.2.1.3), encoded by peg.3641.
- Citrate ⇌ H2O + cis-Aconitate in the cytosol. citrate hydro-lyase (EC 4.2.1.3), encoded by peg.3641.
- L-Malate ⇌ H2O + Fumarate in the cytosol. (S)-Malate hydro-lyase (EC 4.2.1.2), encoded by peg.2092.
- FAD + Succinate ⇌ Fumarate + FADH2 in the cytosol. Succinate:(acceptor) oxidoreductase (EC 1.3.99.1), encoded by peg.3500 and peg.3501 and peg.3502 and peg.3503.
- ATP + CoA + Succinate ⇌ ADP + Phosphate + Succinyl-CoA in the cytosol. Succinate:CoA ligase (ADP-forming) (EC 6.2.1.5), encoded by peg.336 and peg.337.
- NAD + Dihydrolipoamide ⇌ NADH + H+ + Lipoamide in the cytosol. Dihydrolipoamide:NAD+ oxidoreductase (EC 1.8.1.4), encoded by (peg.1719) or (peg.341).

Genes: peg.2505, peg.3641, peg.3629, peg.2092, peg.1893, peg.3616, peg.336, peg.337, peg.1719, peg.341, peg.3500, peg.3501, peg.3502, peg.3503, peg.339, peg.338

Subsystem: TCA Cycle